Cell wall biosynthesis in Acinetobacter baumannii AB210
Subsystem of AGORA2 Acinetobacter baumannii AB210, a genome-scale metabolic model of Acinetobacter baumannii AB210, version 2.01. It holds 34 reactions and 19 genes.

1. Ethanolamine ammonia-lyase, EC 4.3.1.7
   Ethanolamine → Acetaldehyde + Ammonium  (cytosol)
   Genes: AB210_RS15080 or AB210_RS15085

2. glucosamine-1-phosphate N-acetyltransferase, EC 2.3.1.157
   Acetyl-CoA + D-Glucosamine 1-phosphate → N-Acetyl-D-glucosamine 1-phosphate + CoA + H+  (cytosol)
   Genes: 886886.3.1835_5_4.peg

3. glutamine synthetase (uaaAgld), EC 6.3.1.2
   ATP + Ammonium + Undecaprenyl-diphospho-N-acetylmuramoyl-(N-acetylglucosamine)-L-alanyl-D-glutamyl-L-lysyl-D-alanyl-D-alanine → ADP + H+ + phosphate + Undecaprenyl-diphospho-N-acetylmuramoyl-(N-acetylglucosamine)-L-alanyl-D-glutaminyl-L-lysyl-D-alanyl-D-alanine  (cytosol)
   Genes: AB210_RS22065

4. 3-hydroxybutyryl-CoA dehydrogenase, EC 1.1.1.157
   3-hydroxyadipyl-CoA + NAD+ → 2 H+ + NADH + 3-Oxoadipyl-CoA  (cytosol)

5. Hexadecanoyl(palmitoyl)-glycerol-3-phosphate O-acyltransferase
   Glycerol 3-phosphate + fa6coa,Iso-C16:0 CoA Isohexadecanoyl-CoA ⇌ 1-hexadecanoyl-sn-glycerol 3-phosphate + CoA  (cytosol)
   Genes: AB210_RS12615

6. phosphoglucosamine mutase, EC 5.4.2.10
   D-Glucosamine 1-phosphate ⇌ D-Glucosamine 6-phosphate  (cytosol)
   Genes: 886886.3.1912_3.peg

7. Polyglycerol-phosphate alpha-glucosyltransferase
   Prenol-45n teichoic acid + 45 UDPglucose ⇌ 45 H+ + Prenol-45n teichoic acid-glucose substituted + 45 UDP  (cytosol)
   Genes: AB210_RS20090 or AB210_RS07130

8. Stearoyl-glycerol-3-phosphate O-acyltransferase
   Glycerol 3-phosphate + Stearoyl-CoA (n-C18:0CoA) → 1-octadecanoyl-sn-glycerol 3-phosphate + CoA  (cytosol)
   Genes: AB210_RS12615

9. Tetradecanoyl-CoA(myristoyl)-glycerol-3-phosphate O-acyltransferase
   Glycerol 3-phosphate + Tetradecanoyl-CoA (n-C14:0CoA) ⇌ 1-tetradecanoyl-sn-glycerol 3-phosphate + CoA  (cytosol)
   Genes: AB210_RS12615

10. DTDP-4-Dehydrorhamnose 3, 5-Epimerase, EC 5.1.3.13
   dTDP-4-dehydro-6-deoxy-alpha-D-glucose(2-) → dTDP-4-dehydro-6-deoxy-L-mannose(2-)  (cytosol)

11. Myristoyl-lipoteichoic acid synthesis n=24 linked glucose substituted
   Myristoyllipoteichoic acid (n=24), linked, unsubstituted + 24 UDPglucose ⇌ 24 H+ + Myristoyllipoteichoic acid (n=24), linked, glucose substituted + 24 UDP  (cytosol)
   Genes: AB210_RS20090 or AB210_RS07130

12. Palmitoyl-lipoteichoic acid synthesis n=24 linked glucose substituted
   Palmitoyllipoteichoic acid (n=24), linked, unsubstituted + 24 UDPglucose ⇌ 24 H+ + Palmitoyllipoteichoic acid (n=24), linked, glucose substituted + 24 UDP  (cytosol)
   Genes: AB210_RS20090 or AB210_RS07130

13. Stearoyl-lipoteichoic acsd synthesis n=24 linked glucose substituted
   Stearoyllipoteichoic acid (n=24), linked, unsubstituted + 24 UDPglucose ⇌ 24 H+ + Stearoyllipoteichoic acid (n=24), linked, glucose substituted + 24 UDP  (cytosol)
   Genes: AB210_RS20090 or AB210_RS07130

14. Anteisopentadecanoyl-lipoteichoic acid synthesis n=24 linked glucose substituted
   Anteisopentadecanoyllipoteichoic acid (n=24), linked, unsubstituted + 24 UDPglucose ⇌ Anteisopentadecanoyllipoteichoic acid (n=24), linked, glucose substituted + 24 H+ + 24 UDP  (cytosol)
   Genes: AB210_RS20090 or AB210_RS07130

15. Anteisoheptadecanoyl-lipoteichoic acid synthesis n=24 linked glucose substituted
   Anteisoheptadecanoyllipoteichoic acid (n=24), linked, unsubstituted + 24 UDPglucose ⇌ Anteisoheptadecanoyllipoteichoic acid (n=24), linked, glucose substituted + 24 H+ + 24 UDP  (cytosol)
   Genes: AB210_RS20090 or AB210_RS07130

16. Isotetradecanoyl-lipoteichoic acid synthesis n=24 linked glucose substituted
   Isotetradecanoyllipoteichoic acid (n=24), linked, unsubstituted + 24 UDPglucose ⇌ 24 H+ + Isotetradecanoyllipoteichoic acid (n=24), linked, glucose substituted + 24 UDP  (cytosol)
   Genes: AB210_RS20090 or AB210_RS07130

17. Isopentadecanoyl-lipoteichoic acid synthesis n=24 linked glucose substituted
   Isopentadecanoyllipoteichoic acid (n=24), linked, unsubstituted + 24 UDPglucose ⇌ 24 H+ + Isopentadecanoyllipoteichoic acid (n=24), linked, glucose substituted + 24 UDP  (cytosol)
   Genes: AB210_RS20090 or AB210_RS07130

18. Isohexadecanoyl-lipoteichoic acid synthesis n=24 linked glucose substituted
   Isohexadecanoyllipoteichoic acid (n=24), linked, unsubstituted + 24 UDPglucose ⇌ 24 H+ + Isohexadecanoyllipoteichoic acid (n=24), linked, glucose substituted + 24 UDP  (cytosol)
   Genes: AB210_RS20090 or AB210_RS07130

19. Isoheptadecanoyl-lipoteichoic acid synthesis n=24 linked glucose substituted
   Isoheptadecanoyllipoteichoic acid (n=24), linked, unsubstituted + 24 UDPglucose ⇌ 24 H+ + Isoheptadecanoyllipoteichoic acid (n=24), linked, glucose substituted + 24 UDP  (cytosol)
   Genes: AB210_RS07130 or AB210_RS20090

20. UDP-N-acetylenolpyruvoylglucosamine reductase, EC 1.1.1.158
   H+ + NADPH + UDP-N-acetyl-3-O-(1-carboxyvinyl)-D-glucosamine → NADP+ + UDP-N-acetylmuramate  (cytosol)
   Genes: AB210_RS20190

21. UDP-N-acetylmuramoyl-L-alanine synthetase, EC 6.3.2.8
   L-alanine + ATP + UDP-N-acetylmuramate → ADP + H+ + phosphate + UDP-N-acetylmuramoyl-L-alanine  (cytosol)
   Genes: AB210_RS14760

22. UDP-N-acetylmuramoyl-L-alanyl-D-glutamate synthetase, EC 6.3.2.9
   ATP + D-Glutamate + UDP-N-acetylmuramoyl-L-alanine → ADP + H+ + phosphate + UDP-N-acetylmuramoyl-L-alanyl-D-glutamate  (cytosol)
   Genes: AB210_RS19205

23. UDP-N-acetylmuramoyl-L-alanyl-D-glutamyl-meso-2,6-diaminopimelate synthetase, EC 6.3.2.13
   meso-2,6-Diaminoheptanedioate + ATP + UDP-N-acetylmuramoyl-L-alanyl-D-glutamate → ADP + H+ + phosphate + UDP-N-acetylmuramoyl-L-alanyl-D-gamma-glutamyl-meso-2,6-diaminopimelate  (cytosol)
   Genes: AB210_RS18160

24. UDP-N-acetylmuramoyl-L-alanyl-D-glutamyl-meso-2,6-diaminopimeloyl-D-alanyl-D-alanine synthetase, EC 6.3.2.15
   D-Alanyl-D-alanine + ATP + UDP-N-acetylmuramoyl-L-alanyl-D-gamma-glutamyl-meso-2,6-diaminopimelate → ADP + H+ + phosphate + UDP-N-acetylmuramoyl-L-alanyl-D-glutamyl-meso-2,6-diaminopimeloyl-D-alanyl-D-alanine  (cytosol)

25. phospho-N-acetylmuramoyl-pentapeptide-transferase (meso-2,6-diaminopimelate), EC 2.7.8.13
   Undecaprenyl phosphate + UDP-N-acetylmuramoyl-L-alanyl-D-glutamyl-meso-2,6-diaminopimeloyl-D-alanyl-D-alanine → Undecaprenyl-diphospho-N-acetylmuramoyl-L-alanyl-D-glutamyl-meso-2,6-diaminopimeloyl-D-alanyl-D-alanine + UMP  (cytosol)
   Genes: AB210_RS18150

26. UDP-N-acetylglucosamine-N-acetylmuramyl-(pentapeptide)pyrophosphoryl-undecaprenol N-acetylglucosamine transferase, EC 2.4.1.227
   UDP-N-acetyl-alpha-D-glucosamine(2-) + Undecaprenyl-diphospho-N-acetylmuramoyl-L-alanyl-D-glutamyl-meso-2,6-diaminopimeloyl-D-alanyl-D-alanine → H+ + Undecaprenyl-diphospho-N-acetylmuramoyl-(N-acetylglucosamine)-L-ala-D-glu-meso-2,6-diaminopimeloyl-D-ala-D-ala + UDP  (cytosol)
   Genes: AB210_RS14755

27. glutamine synthetase (uaagmda), EC 6.3.1.2
   ATP + Ammonium + Undecaprenyl-diphospho-N-acetylmuramoyl-(N-acetylglucosamine)-L-ala-D-glu-meso-2,6-diaminopimeloyl-D-ala-D-ala → ADP + H+ + phosphate + Undecaprenyl-diphospho-N-acetylmuramoyl-(N-acetylglucosamine)-L-alanyl-D-glutaminyl-meso-2,6-diaminopimeloyl-D-alanyl-D-alanine  (cytosol)
   Genes: AB210_RS22065

28. Peptidoglycan subunit synthesis
   Peptidoglycan polymer (n-1 subunits) + H+ + Undecaprenyl-diphospho-N-acetylmuramoyl-(N-acetylglucosamine)-L-ala-D-glu-meso-2,6-diaminopimeloyl-D-ala-D-ala → Peptidoglycan polymer (n subunits) + CO2 + Undecaprenyl diphosphate  (cytosol)
   Genes: AB210_RS18135 or AB210_RS14090

29. undecaprenyl-diphosphatase, EC 3.6.1.27
   H2O + Undecaprenyl diphosphate → H+ + phosphate + Undecaprenyl phosphate  (cytosol)
   Genes: AB210_RS17975

30. phospho-N-acetylmuramoyl-pentapeptide-transferase (gamma-glutamate), EC 2.7.8.13
   UDP-N-acetylmuramoyl-L-alanyl-gamma-D-glutamyl-L-lysyl-D-alanyl-D-alanine + Undecaprenyl phosphate → Undecaprenyl-diphospho-N-acetylmuramoyl-L-alanyl-gamma-D-glutamyl-L-lysyl-D-alanyl-D-alanine + UMP  (cytosol)
   Genes: AB210_RS18150

31. UDP-N-acetylglucosamine-N-acetylmuramyl-(pentapeptide)pyrophosphoryl-undecaprenol N-acetylglucosamine transferase, EC 2.4.1.227
   Undecaprenyl-diphospho-N-acetylmuramoyl-L-alanyl-gamma-D-glutamyl-L-lysyl-D-alanyl-D-alanine + UDP-N-acetyl-alpha-D-glucosamine(2-) → H+ + Undecaprenyl-diphospho-N-acetylmuramoyl-(N-acetylglucosamine)-L-alanyl-gamma-D-glutamyl-L-lysyl-D-alanyl-D-alanine + UDP  (cytosol)
   Genes: AB210_RS14755

32. glutamine synthetase (uaaGgla), EC 6.3.1.2
   ATP + Ammonium + Undecaprenyl-diphospho-N-acetylmuramoyl-(N-acetylglucosamine)-L-alanyl-gamma-D-glutamyl-L-lysyl-D-alanyl-D-alanine → ADP + H+ + phosphate + Undecaprenyl-diphospho-N-acetylmuramoyl-(N-acetylglucosamine)-L-alanyl-D-isoglutaminyl-L-lysyl-D-alanyl-D-alanine  (cytosol)
   Genes: AB210_RS22065

33. Undecaprenyl diphosphate synthase, EC 2.5.1.31
   Farnesyl diphosphate + 8 Isopentenyl diphosphate → 8 Diphosphate + Undecaprenyl diphosphate  (cytosol)
   Genes: AB210_RS17460

34. URFGTT, EC 2.1.1.-
   2-Octaprenyl-6-methoxy-1,4-benzoquinone + S-Adenosyl-L-methionine → 2-Octaprenyl-3-methyl-6-methoxy-1,4-benzoquinone + S-Adenosyl-L-homocysteine + H+  (cytosol)
   Genes: 886886.3.1636_13.peg

Genes: AB210_RS15080, AB210_RS15085, 886886.3.1835_5_4.peg, AB210_RS22065, AB210_RS12615, AB210_RS18150, AB210_RS18135, AB210_RS14090, 886886.3.1912_3.peg, AB210_RS20090, AB210_RS07130, AB210_RS18160, AB210_RS14755, AB210_RS19205, AB210_RS14760, AB210_RS20190, AB210_RS17975, AB210_RS17460, 886886.3.1636_13.peg